Degradation of aromatic compounds - Reichenbachiella agarivorans
KEGG pathway rek01220
Organism: Reichenbachiella agarivorans (Prokaryotes > Bacteria > Bacteroidota > Reichenbachiella)
Genes are placed on KEGG's reference pathway by orthology. The organism may not use every step.
Class: Pathway map

Reactions:
trans-Cinnamate => cis-3-(3-Carboxyethenyl)-3,5-cyclohexadiene-1,2-diol. trans-Cinnamate + Oxygen + NADH + H+ <=> cis-3-(3-Carboxyethenyl)-3,5-cyclohexadiene-1,2-diol + NAD+ (R06783, EC 1.14.12.19). Catalysed by 3-phenylpropionate/trans-cinnamate dioxygenase ferredoxin reductase component: N6H18_11675.
6-Hydroxyhexanoic acid => Adipate semialdehyde. 6-Hydroxyhexanoic acid + NADP+ <=> Adipate semialdehyde + NADPH + H+ (R05231, EC 1.1.1.2). Catalysed by alcohol dehydrogenase (NADP+): N6H18_00615.
Phenylpropanoate => cis-3-(Carboxy-ethyl)-3,5-cyclo-hexadiene-1,2-diol. Phenylpropanoate + Oxygen + NADH + H+ <=> cis-3-(Carboxy-ethyl)-3,5-cyclo-hexadiene-1,2-diol + NAD+ (R06782, EC 1.14.12.19). Catalysed by 3-phenylpropionate/trans-cinnamate dioxygenase ferredoxin reductase component: N6H18_11675.
